One subsystem of EMBL GEMs Lactobacillus helveticus CAUH18, a genome-scale metabolic model of Lactobacillus helveticus CAUH18: 66 reactions and 35 genes.
The model file names no subsystems; reactions are grouped by the subsystem or pathway that their identifiers have in BiGG, VMH, KEGG or MetaCyc, so a group may be only a fragment of its pathway.

- 2',3'-Cyclic UMP + H2O → 3'-UMP + H+ in the periplasm. 2',3'-cyclic-nucleotide phosphodiesterase (UMP) (periplasm) (EC 3.1.4.16), encoded by WP_014563715.1.
- 3'-UMP + H2O → Phosphate + Uridine in the periplasm. 3'-nucleotidase (UMP) (periplasm) (EC 3.1.3.6), encoded by WP_014563715.1.
- 2',3'-Cyclic CMP + H2O → 3'-cmp + H+ in the periplasm. 2',3'-cyclic-nucleotide phosphodiesterase (CMP) (periplasm) (EC 3.1.4.16), encoded by WP_014563715.1.
- 3'-cmp + H2O → Cytidine + Phosphate in the periplasm. 3'-nucleotidase (CMP) (periplasm) (EC 3.1.3.6), encoded by WP_014563715.1.
- 2',3'-Cyclic AMP + H2O → 3'-AMP + H+ in the periplasm. 2',3'-cyclic-nucleotide phosphodiesterase (AMP) (periplasm) (EC 3.1.4.16), encoded by WP_014563715.1.
- 3'-AMP + H2O → Adenosine + Phosphate in the periplasm. 3'-nucleotidase (AMP) (periplasm) (EC 3.1.3.6), encoded by WP_014563715.1.
- 2',3'-Cyclic GMP + H2O → 3'-GMP + H+ in the periplasm. 2',3'-cyclic-nucleotide phosphodiesterase (GMP) (periplasm) (EC 3.1.4.16), encoded by WP_014563715.1.
- 3'-GMP + H2O → Guanosine + Phosphate in the periplasm. 3'-nucleotidase (GMP) (periplasm) (EC 3.1.3.6), encoded by WP_014563715.1.
- AMP + ATP ⇌ 2 ADP in the cytosol. Adenylate kinase (EC 2.7.4.3), encoded by AADV52_RS10035.
- AMP + GTP ⇌ ADP + GDP in the cytosol. Adentylate kinase (GTP) (EC 2.7.4.4), encoded by WP_041809733.1.
- ATP + H+ + H2O → ITP + Ammonium in the cytosol. ATP amine hydrolysis (spontaneous) (EC 3.5.4.18), spontaneous (no gene).
- H2O + ITP → H+ + IDP + Phosphate in the cytosol. Nucleoside-triphosphatase (ITP) (EC 3.6.1.5), encoded by WP_023062031.1.
- H2O + ITP → H+ + IMP + Diphosphate in the cytosol. Nucleoside triphosphate pyrophosphorylase (itp) (EC 3.6.1.8), encoded by AADV52_RS10755.
- Cytosine + H+ + H2O → Ammonium + Uracil in the cytosol. Cytosine deaminase (EC 3.5.4.1), no gene assigned.
- 5-Phospho-alpha-D-ribose 1-diphosphate + Uracil → Diphosphate + UMP in the cytosol. Uracil phosphoribosyltransferase (EC 2.4.2.9), encoded by WP_023060907.1 or WP_023061863.1 or WP_054607467.1.
- H2O + UMP → Phosphate + Uridine in the cytosol. 5'-nucleotidase (UMP) (EC 3.1.3.5), encoded by WP_014562811.1 or WP_014563715.1.
- ATP + UMP ⇌ ADP + UDP in the cytosol. UMP kinase (EC 2.7.4.4), encoded by pyrH or WP_014563704.1.
- ATP + CMP ⇌ ADP + CDP in the cytosol. Cytidylate kinase (CMP) (EC 2.7.4.25), encoded by WP_014563704.1.
- CDP + Reduced thioredoxin → DCDP + H2O + Oxidized thioredoxin in the cytosol. Ribonucleoside-diphosphate reductase (CDP) (EC 1.17.4.1), encoded by nrdE and nrdF.
- ATP + DCMP ⇌ ADP + DCDP in the cytosol. Cytidylate kinase (dCMP) (EC 2.7.4.25), encoded by WP_014563704.1.
- ATP + DAMP ⇌ ADP + DADP in the cytosol. Deoxyadenylate kinase (EC 2.7.4.3), encoded by AADV52_RS10035 or WP_012211821.1.
- ATP + DGMP ⇌ ADP + DGDP in the cytosol. Deoxyguanylate kinase (dGMP:ATP) (EC 2.7.4.8), encoded by WP_014563381.1 or WP_041809733.1.
- ATP + DGDP ⇌ ADP + DGTP in the cytosol. Nucleoside-diphosphate kinase (ATP:dGDP) (EC 2.7.4.6), no gene assigned.
- GTP + H+ + H2O → Ammonium + XTP in the cytosol. GTP amine hydrolysis (spontaneous), spontaneous (no gene).
- H2O + XTP → H+ + Diphosphate + Xanthosine 5'-phosphate in the cytosol. Nucleoside triphosphate pyrophosphorylase (xtp) (EC 3.6.1.66), encoded by AADV52_RS10755.
- H2O + Xanthosine 5'-phosphate → Phosphate + Xanthosine in the cytosol. 5'-nucleotidase (XMP) (EC 3.1.3.5), encoded by WP_014563715.1.
- H2O + Xanthosine → D-Ribose + Xanthine in the cytosol. Xanthosine hydrolase (EC 3.2.2.1), encoded by WP_012211554.1.
- 5-Phospho-alpha-D-ribose 1-diphosphate + Xanthine → Diphosphate + Xanthosine 5'-phosphate in the cytosol. Xanthine phosphoribosyltransferase (EC 2.4.2.8), encoded by WP_014562961.1.
- ATP + H+ + Nicotinate D-ribonucleotide ⇌ Deamino-NAD+ + Diphosphate in the cytosol. Nicotinate-nucleotide adenylyltransferase (EC 2.7.7.18), encoded by WP_054607256.1.
- H2O + UMP → Phosphate + Uridine in the periplasm. 5'-nucleotidase (UMP) (EC 3.1.3.5), encoded by WP_054607229.1 or WP_054607265.1.
- CMP + H2O → Cytidine + Phosphate in the cytosol. 5'-nucleotidase (CMP) (EC 3.1.3.91), encoded by WP_014563715.1.
- DAMP + H2O → Deoxyadenosine + Phosphate in the cytosol. 5'-nucleotidase (dAMP) (EC 3.1.3.89), encoded by WP_014563715.1.
- Deoxyadenosine + Phosphate ⇌ 2-Deoxy-D-ribose 1-phosphate + Adenine in the cytosol. Purine-nucleoside phosphorylase (Deoxyadenosine) (EC 2.4.2.1), no gene assigned.
- Deoxyguanosine + Phosphate ⇌ 2-Deoxy-D-ribose 1-phosphate + Guanine in the cytosol. Purine-nucleoside phosphorylase (Deoxyguanosine) (EC 2.4.2.4), no gene assigned.
- Guanine + H+ + H2O → Ammonium + Xanthine in the cytosol. Guanine deaminase (EC 3.5.4.3), encoded by WP_014563278.1.
- Guanine + 5-Phospho-alpha-D-ribose 1-diphosphate → GMP + Diphosphate in the cytosol. Guanine phosphoribosyltransferase (EC 2.4.2.8), encoded by AADV52_RS07525 or WP_023061380.1 or WP_054607500.1.
- ATP + GMP ⇌ ADP + GDP in the cytosol. Guanylate kinase (GMP:ATP) (EC 2.7.4.8), encoded by WP_014563381.1 or WP_041809733.1.
- GMP + H2O → Guanosine + Phosphate in the cytosol. 5'-nucleotidase (GMP) (EC 3.1.3.5), encoded by WP_014563715.1.
- Guanosine + Phosphate ⇌ Guanine + Alpha-D-Ribose 1-phosphate in the cytosol. Purine-nucleoside phosphorylase (Guanosine) (EC 2.4.2.15), no gene assigned.
- Adenine + 5-Phospho-alpha-D-ribose 1-diphosphate → AMP + Diphosphate in the cytosol. Adenine phosphoribosyltransferase (EC 2.4.2.8), encoded by WP_014562944.1 or AADV52_RS07525 or WP_023061380.1.
- AMP + H2O → Adenosine + Phosphate in the cytosol. 5'-nucleotidase (AMP) (EC 3.1.3.5), encoded by WP_014563715.1.
- Adenosine + H+ + H2O → Inosine + Ammonium in the cytosol. Adenosine deaminase (EC 3.5.4.4), encoded by WP_014564146.1.
- H2O + Inosine → Hypoxanthine + D-Ribose in the cytosol. Inosine hydrolase (EC 3.2.2.8), encoded by WP_012211554.1 or WP_054607428.1.
- Hypoxanthine + 5-Phospho-alpha-D-ribose 1-diphosphate → IMP + Diphosphate in the cytosol. Hypoxanthine phosphoribosyltransferase (Hypoxanthine) (EC 2.4.2.8), encoded by WP_054607500.1.
- Adenosine + ATP → ADP + AMP + H+ in the cytosol. Adenosine kinase (EC 2.7.1.74), encoded by WP_014564390.1.
- DGMP + H2O → Deoxyguanosine + Phosphate in the cytosol. 5'-nucleotidase (dGMP) (EC 3.1.3.89), encoded by WP_014563715.1.
- GTP + H2O → GDP + H+ + Phosphate in the cytosol. Nucleoside-triphosphatase (GTP) (EC 3.6.5.6), encoded by WP_023062031.1.
- CTP + H2O → CDP + H+ + Phosphate in the cytosol. Nucleoside-triphosphatase (CTP) (EC 3.6.1.5), encoded by WP_023062031.1.
- CTP + H2O → CMP + H+ + Diphosphate in the cytosol. Nucleoside triphosphate pyrophosphorylase (ctp) (EC 3.6.1.8), encoded by WP_014563473.1.
- H+ + Phosphoenolpyruvate + UDP → Pyruvate + UTP in the cytosol. Pyruvate kinase(2) (EC 2.7.1.40), no gene assigned.
- Reduced thioredoxin + UTP → DUTP + H2O + Oxidized thioredoxin in the cytosol. Ribonucleoside triphosphate reductase  UTP (EC 1.17.4.2), encoded by AADV52_RS00650 or WP_054607155.1.
- DUTP + H2O → DUMP + H+ + Diphosphate in the cytosol. DUTP diphosphatase (EC 3.6.1.23), encoded by WP_054607197.1.
- DUMP + H2O → Deoxyuridine + Phosphate in the cytosol. 5'-nucleotidase (dUMP) (EC 3.1.3.89), encoded by WP_014562811.1 or WP_014563715.1.
- ATP + Deoxyuridine → ADP + DUMP + H+ in the cytosol. Deoxyuridine kinase (ATP:Deoxyuridine) (EC 2.7.1.21), encoded by AADV52_RS04820.
- DUMP + 5,10-Methylenetetrahydrofolate → 7,8-Dihydrofolate + DTMP in the cytosol. Thymidylate synthase (EC 2.1.1.45), encoded by WP_014563767.1.
- ATP + DTMP ⇌ ADP + DTDP in the cytosol. DTMP kinase (EC 2.7.4.9), encoded by WP_003631536.1.
- ATP + DTDP ⇌ ADP + DTTP in the cytosol. Nucleoside-diphosphate kinase (ATP:dTDP) (EC 2.7.4.6), no gene assigned.
- DTMP + H2O → Phosphate + Thymidine in the cytosol. 5'-nucleotidase (dTMP) (EC 3.1.3.89), encoded by WP_014562811.1 or WP_014563715.1.
- ATP + Thymidine → ADP + DTMP + H+ in the cytosol. Thymidine kinase (ATP:thymidine) (EC 2.7.1.21), encoded by AADV52_RS04820.
- ATP + DUMP ⇌ ADP + DUDP in the cytosol. Uridylate kinase (dUMP) (EC 2.7.4.9), encoded by WP_003631536.1 or pyrH or WP_014563704.1.
- GDP + Reduced thioredoxin → DGDP + H2O + Oxidized thioredoxin in the cytosol. Ribonucleoside-diphosphate reductase (GDP) (EC 1.17.4.1), encoded by nrdE and nrdF.
- ATP + Reduced thioredoxin → DATP + H2O + Oxidized thioredoxin in the cytosol. Ribonucleoside triphosphate reductase  ATP (EC 1.17.4.2), encoded by AADV52_RS00650 or WP_054607155.1.
- GTP + Reduced thioredoxin → DGTP + H2O + Oxidized thioredoxin in the cytosol. Ribonucleoside triphosphate reductase  GTP (EC 1.17.4.2), encoded by AADV52_RS00650 or WP_054607155.1.
- CTP + Reduced thioredoxin → DCTP + H2O + Oxidized thioredoxin in the cytosol. Ribonucleoside triphosphate reductase  CTP (EC 1.17.4.2), encoded by AADV52_RS00650 or WP_054607155.1.
- DCTP + H2O → DCMP + H+ + Diphosphate in the cytosol. Nucleoside triphosphate pyrophosphorylase (dctp) (EC 3.6.1.65), encoded by WP_014563473.1.
- DCMP + H2O → Deoxycytidine + Phosphate in the cytosol. 5'-nucleotidase (dCMP) (EC 3.1.3.89), encoded by WP_014563715.1.

Genes: WP_014563715.1, WP_014564146.1, AADV52_RS10035, WP_041809733.1, WP_014564390.1, WP_014562944.1, AADV52_RS07525, WP_023061380.1, WP_014563704.1, WP_012211821.1, WP_014563381.1, WP_003631536.1, AADV52_RS04820, WP_054607197.1, WP_014563278.1, WP_054607500.1, WP_012211554.1, WP_054607428.1, WP_054607256.1, WP_014562811.1, WP_054607229.1, WP_054607265.1, WP_023062031.1, AADV52_RS10755, WP_014563473.1, nrdE, nrdF, AADV52_RS00650, WP_054607155.1, WP_014563767.1, pyrH, WP_023060907.1, WP_023061863.1, WP_054607467.1, WP_014562961.1

Subsystem: Nucleotide Salvage Pathway